Phenylalanine metabolism in Gardnerella vaginalis
Subsystem of 2702.327 (emmamglass/bacterialvaginosis_interactions), a genome-scale metabolic model of Gardnerella vaginalis. It holds 7 reactions and 10 genes.
The model file names no subsystems; reactions are grouped by the subsystem or pathway that their identifiers have in BiGG, VMH, KEGG or MetaCyc, so a group may be only a fragment of its pathway.
The model names genes by KEGG entries, such as gvh:HMPREF9231_0222. These are probably homologs, not this organism's own genes.

- Phenylpyruvate + L-Glutamate <=> L-Phenylalanine + 2-Oxoglutarate in the cytosol. Phenylalanine Transaminase (EC 2.6.1.1, 2.6.1.5, 2.6.1.57), encoded by gvh:HMPREF9231_0222 or gvh:HMPREF9231_1230.
- 2-Phenylacetamide + H2O + H+ <=> PACT + NH3 in the cytosol. 2-phenylacetamide amidohydrolase (EC 3.5.1.4), encoded by vei:Veis_0353 or lagg:B0E33_10030.
- ATP + CoA + PACT => Phenylacetyl-CoA + PPi + AMP + 2 H+ in the cytosol. Phenylacetate-Coa Ligase (EC 6.2.1.30), encoded by dwd:DSCW_47150 or dov:DSCO28_35770 or dalk:DSCA_28400.
- alpha-Tolualdehyde + H2O + NAD <=> NADH + H+ + PACT in the cytosol. Phenylacetaldehyde:NAD+ oxidoreductase (EC 1.2.1.39, 1.2.1.5), no gene assigned.
- Phenylpyruvate <=> enol-Phenylpyruvate in the cytosol. Phenylpyruvate keto-enol-isomerase (EC 5.3.2.1), encoded by nop:Nos7524_1812.
- NAD + CoA + Acetaldehyde <=> NADH + Acetyl-CoA + H+ in the cytosol. Acetaldehyde Dehydrogenase (Acetylating) (EC 1.2.1.10), encoded by gvh:HMPREF9231_0240.
- Hippurate + H2O <=> Glycine + Benzoate in the cytosol. N-Benzoylglycine amidohydrolase (EC 3.5.1.32), encoded by spe:Spro_3206.

Genes: gvh:HMPREF9231_0222, gvh:HMPREF9231_1230, vei:Veis_0353, lagg:B0E33_10030, dwd:DSCW_47150, dov:DSCO28_35770, dalk:DSCA_28400, nop:Nos7524_1812, gvh:HMPREF9231_0240, spe:Spro_3206